Tetrahydrobiopterin metabolism in Escherichia coli KTE230
Subsystem of AGORA2 Escherichia coli KTE230, a genome-scale metabolic model of Escherichia coli KTE230, version 2.01. It holds 3 reactions and 2 genes.

1. 6, 7-Dihydropteridine Reductase, EC 1.5.1.34
   6,7-dihydrobiopterin + H+ + NADH -> NAD+ + 5,6,7,8-tetrahydrobiopterin  (cytosol)
   Genes: A17Y_RS19690

2. GTP Cyclohydrolase I, EC 3.5.4.16
   GTP + H2O -> 7,8-dihydroneopterin 3-triphosphate(4-) + Formate + H+  (cytosol)
   Genes: 1181776.3.2531_1.peg

3. NADPH:6, 7-Dihydropteridine Oxidoreductase Ec:1.5.1.34
   6,7-dihydrobiopterin + H+ + NADPH -> NADP+ + 5,6,7,8-tetrahydrobiopterin  (cytosol)
   Genes: A17Y_RS19690

Genes: A17Y_RS19690, 1181776.3.2531_1.peg